One subsystem of Clostridium thermocellum DSM1313 (TrinhLab/ctherm-gem), a genome-scale metabolic model of Acetivibrio thermocellus: 16 reactions and 17 genes.

1. Agmatine amidinohydrolase, EC 3.5.3.11
   H2O + Agmatine_C5H14N4 -> Urea_CH4N2O + Putrescine_C4H12N2  (cytosol)
   Genes: Clo1313_1529

2. alpha-Aminobutyryl histidine hydrolase, EC 3.4.13.3
   L-Histidine_C6H9N3O2 + 4-Aminobutanoate_C4H9NO2 -> H2O + Homocarnosine_C10H16N4O3  (cytosol)
   Genes: Clo1313_0700

3. N2-Acetyl-L-ornithine:2-oxoglutarate aminotransferase, EC 2.6.1.11
   2-Oxoglutarate_C5H6O5 + N-Acetylornithine_C7H14N2O3 <-> L-Glutamate_C5H9NO4 + N-Acetyl-L-glutamate 5-semialdehyde_C7H11NO4  (cytosol)
   Genes: Clo1313_2558

4. ATP:L-glutamate 5-phosphotransferase, EC 2.7.2.11
   ATP + L-Glutamate_C5H9NO4 -> ADP_C10H15N5O10P2 + L-Glutamyl 5-phosphate_C5H10NO7P  (cytosol)
   Genes: Clo1313_2439

5. L-glutamate-5-semialdehyde:NADP+ 5-oxidoreductase (phosphorylating), EC 1.2.1.41
   NADPH_C21H30N7O17P3 + H+_p+1 + L-Glutamyl 5-phosphate_C5H10NO7P -> NADP+_C21H28N7O17P3 + Orthophosphate_H3O4P + L-Glutamate 5-semialdehyde_C5H9NO3  (cytosol)
   Genes: Clo1313_1967

6. N-Acetyl-L-glutamate-5-semialdehyde:NADP+ 5-oxidoreductase (phosphrylating), EC 1.2.1.38
   NADP+_C21H28N7O17P3 + Orthophosphate_H3O4P + N-Acetyl-L-glutamate 5-semialdehyde_C7H11NO4 <-> NADPH_C21H30N7O17P3 + H+_p+1 + N-Acetyl-L-glutamate 5-phosphate_C7H12NO8P  (cytosol)
   Genes: Clo1313_2555

7. L-Proline:NADP+ 5-oxidoreductase, EC 1.5.1.2
   NADPH_C21H30N7O17P3 + 2 H+_p+1 + (S)-1-Pyrroline-5-carboxylate_C5H7NO2 -> NADP+_C21H28N7O17P3 + L-Proline_C5H9NO2  (cytosol)
   Genes: Clo1313_1551

8. L-Proline:NAD+ 5-oxidoreductase, EC 1.5.1.2
   NADH_C21H29N7O14P2 + 2 H+_p+1 + (S)-1-Pyrroline-5-carboxylate_C5H7NO2 -> NAD+_C21H27N7O14P2 + L-Proline_C5H9NO2  (cytosol)
   Genes: Clo1313_1551

9. N4-Acetylaminobutanal:NAD+ oxidoreductase, EC 1.2.1.3
   H2O + NAD+_C21H27N7O14P2 + N4-Acetylaminobutanal_C6H11NO2 <-> NADH_C21H29N7O14P2 + H+_p+1 + 4-Acetamidobutanoate_C6H11NO3  (cytosol)
   Genes: Clo1313_2911

10. Carbamoyl-phosphate:L-ornithine carbamoyltransferase, EC 2.1.3.3
   L-Ornithine_C5H12N2O2 + Carbamoyl phosphate_CH4NO5P <-> Orthophosphate_H3O4P + H+_p+1 + L-Citrulline_C6H13N3O3  (cytosol)
   Genes: Clo1313_2561

11. acetyl-CoA:L-glutamate N-acetyltransferase, EC 2.3.1.1
   Acetyl-CoA_C23H38N7O17P3S + L-Glutamate_C5H9NO4 -> CoA_C21H36N7O16P3S + H+_p+1 + N-Acetyl-L-glutamate_C7H11NO5  (cytosol)
   Genes: Clo1313_2150

12. N2-Acetyl-L-ornithine:L-glutamate N-acetyltransferase, EC 2.3.1.35
   L-Glutamate_C5H9NO4 + N-Acetylornithine_C7H14N2O3 <-> L-Ornithine_C5H12N2O2 + N-Acetyl-L-glutamate_C7H11NO5  (cytosol)
   Genes: Clo1313_2150

13. L-ornithine carboxy-lyase (putrescine-forming), EC 4.1.1.17
   L-Ornithine_C5H12N2O2 -> CO2_CO2 + Putrescine_C4H12N2  (cytosol)

14. ATP:N-acetyl-L-glutamate 5-phosphotransferase, EC 2.7.2.8
   ATP + N-Acetyl-L-glutamate_C7H11NO5 -> ADP_C10H15N5O10P2 + N-Acetyl-L-glutamate 5-phosphate_C7H12NO8P  (cytosol)
   Genes: Clo1313_2556

15. L-erythro-4-hydroxyglutamate:2-oxoglutarate aminotransferase, EC 2.6.1.1, 2.6.1.23
   2-Oxoglutarate_C5H6O5 + L-erythro-4-Hydroxyglutamate_C5H9NO5 <-> L-Glutamate_C5H9NO4 + D-4-Hydroxy-2-oxoglutarate_C5H6O6  (cytosol)
   Genes: Clo1313_1467 or Clo1313_1858 or Clo1313_0381 or Clo1313_1657

16. D-4-Hydroxy-2-oxoglutarate glyoxylate-lyase, EC 4.1.1.3, 4.1.2.14, 4.1.3.16
   D-4-Hydroxy-2-oxoglutarate_C5H6O6 <-> Pyruvate_C3H4O3 + Glyoxylate_C2H2O3  (cytosol)
   Genes: Clo1313_1523 or Clo1313_1712

Genes: Clo1313_2439, Clo1313_2150, Clo1313_1523, Clo1313_1712, Clo1313_1529, Clo1313_1551, Clo1313_2561, Clo1313_0700, Clo1313_2558, Clo1313_2556, Clo1313_1967, Clo1313_2555, Clo1313_2911, Clo1313_1467, Clo1313_1858, Clo1313_0381, Clo1313_1657

Subsystem: Arginine and proline metabolism